Galactose metabolism in Staphylococcus aureus M0562
Subsystem of AGORA2 Staphylococcus aureus M0562, a genome-scale metabolic model of Staphylococcus aureus M0562, version 2.01. It holds 9 reactions and 8 genes.

- H2O + Lactose 6-phosphate ⇌ 6-Phospho-D-galactose + D-glucose in the cytosol. 6-phospho-beta-galactosidase (EC 3.2.1.85), no gene assigned.
- H2O + Lactose 6-phosphate ⇌ 6-Phospho-D-galactose + beta D-glucose in the cytosol. 6-phospho-beta-galactosidase (EC 3.2.1.85), encoded by UII_RS14650.
- 6-Phospho-D-galactose ⇌ D-Tagatose 6-phosphate in the cytosol. galactose-6-phosphate isomerase (EC 5.3.1.26), encoded by UII_RS14680 or UII_RS14675.
- Galactitol 1-phosphate + NAD+ ⇌ H+ + NADH + D-Tagatose 6-phosphate in the cytosol. Galactitol-1-phosphate dehydrogenase (EC 1.1.1.251), encoded by UII_RS05010.
- ATP + D-Galactose → ADP + D-galactopyranose 1-phosphate + H+ in the cytosol. Galactokinase (EC 2.7.1.6), no gene assigned.
- D-galactopyranose 1-phosphate + UDPglucose ⇌ D-Glucose 1-phosphate + UDP-D-galactose(2-) in the cytosol. UDPglucose-Hexose-1-Phosphate Uridylyltransferase (EC 2.7.7.12), no gene assigned.
- D-Glucose 1-phosphate + H+ + UTP ⇌ Diphosphate + UDPglucose in the cytosol. UTP-Glucose-1-Phosphate Uridylyltransferase (EC 2.7.7.9), encoded by UII_RS16145.
- UDPglucose ⇌ UDP-D-galactose(2-) in the cytosol. UDPglucose 4-Epimerase (EC 5.1.3.2), encoded by UII_RS04590 or UII_RS04415.
- D-Tagatose 1,6-biphosphate ⇌ Dihydroxyacetone phosphate + Glyceraldehyde 3-phosphate in the cytosol. Tagatose-bisphosphate aldolase (EC 4.1.2.40), encoded by UII_RS14665.